One subsystem of Generated by homology with MetaCyc database (JunGeng/Microbiota-D3), a genome-scale metabolic model of Phocaeicola plebeius DSM 17135: 5 reactions and 7 genes.

reaction | equation | compartment | EC | gene rule | PMID
2-keto-3-deoxygluconate kinase;2-dehydro-3-deoxygluconokinase;2-keto-3-deoxy-gluconate kinase;2-dehydro-3-deoxy-D-gluconate kinase;2-dehydro-3-deoxygluconate kinase | 2-dehydro-3-deoxy-D-gluconate + ATP -> 2-dehydro-3-deoxy-D-gluconate 6-phosphate + ADP + H+ | system | 2.7.1.178, 2.7.1.45 | BACPLE_RS01135 or BACPLE_RS01720 | -
2-dehydro-3-deoxy-D-gluconate-6-phosphate aldolase;2-keto-3-deoxygluconate 6-phosphate aldolase;2-dehydro-3-deoxy-phosphogluconate aldolase;2-dehydro-3-deoxy-D-gluconate-6-phosphate D-glyceraldehyde-3-phosphate-lyase (pyruvate-forming) | 2-dehydro-3-deoxy-D-gluconate 6-phosphate -> D-glyceraldehyde 3-phosphate + pyruvate | system | 4.1.2.55, 4.1.2.14 | BACPLE_RS01715 | -
2,3-bisphosphoglycerate-independent phosphoglycerate mutase;2,3-bisphosphoglycerate-dependent phosphoglycerate mutase;cofactor-independent phosphoglycerate mutase | 2-phospho-D-glycerate <-> 3-phospho-D-glycerate | system | 5.4.2.12 | BACPLE_RS13225 or gpmI | -
enolase;phosphoglycerate enolase;phosphopyruvate hydratase | 2-phospho-D-glycerate <-> phosphoenolpyruvate + H2O | system | 4.2.1.11 | eno | -
pyruvate kinase | ADP + phosphoenolpyruvate + H+ -> ATP + pyruvate | system | 2.7.1.40 | pyk | -

Genes: BACPLE_RS01715, BACPLE_RS01135, BACPLE_RS01720, BACPLE_RS13225, gpmI, eno, pyk

Subsystem: Entner-Doudoroff pathway III (semi-phosphorylative)